Coenzyme M Biosynthesis in an organism or community that the file does not name
Subsystem of 2015_07_22_model (marichards/methanococcus), a genome-scale metabolic model of an organism or community that the file does not name. It holds 5 reactions and 5 genes.

1. (2R)-O-phospho-3-sulfolactate sulfo-lyase (rxn07307_c0), EC 4.4.1.19
   Sulfite + Phosphoenolpyruvate -> 2R-Phosphosulfolactate  (cytosol)
   Genes: mmp0273

2. (R)-2-phospho-3-sulfolactate phosphohydrolase (rxn04036_c0), EC 3.1.3.71
   H2O + 2R-Phosphosulfolactate -> H + Phosphate + (2R)-3-sulfolactate  (cytosol)
   Genes: mmp0161

3. (R)-2-hydroxyacid:NAD+ oxidoreductase (rxn04934_c0), EC 1.1.1.272
   NAD + (2R)-3-sulfolactate <-> H + NADH + 3-sulfopyruvate  (cytosol)
   Genes: mmp1133

4. sulfopyruvate carboxy-lyase (rxn04026_c0), EC 4.1.1.79
   H + 3-sulfopyruvate -> CO2 + sulfoacetaldehyde  (cytosol)
   Genes: mmp0411 and mmp1689

5. Coenzyme M synthesis (COMs)
   H2S + H2 + sulfoacetaldehyde -> H2O + CoM  (cytosol)